Path2Models BMID000000140555: Atrazine degradation
Organism: Brucella melitensis (strain M5-90)
1 reaction and 6 genes.
The model assigns no subsystems; reactions are grouped by the KEGG pathway of their KEGG reaction, so a group may be only a fragment of its pathway. Arrows are two-way because the pipeline did not curate directions.

1. Urea amidohydrolase, EC 3.5.1.5
   2 H(+) + urea + H2O <=> CO(2) + 2 NH4(+)  (intracellular)
   Genes: BM590_A0295 or BM590_A0296 or BM590_A0297 or BM590_A1358 or BM590_A1359 or BM590_A1360
   KEGG R00131